# Biosynthesis of various plant secondary metabolites - Paenibacillus sp. M2
KEGG pathway pamz00999
Organism: Paenibacillus sp. M2 (Prokaryotes > Bacteria > Bacilli > Paenibacillus)
Derived from the reference map by orthology, which does not show that the pathway is active here.
Only part of this genome's gene assignments is listed here.
Class: Metabolism > Biosynthesis of other secondary metabolites

## Reactions
* L-Methionine => S-Adenosyl-L-methionine. Orthophosphate + Diphosphate + S-Adenosyl-L-methionine <=> ATP + L-Methionine + H2O (R00177, EC 2.5.1.6). Catalysed by S-adenosylmethionine synthetase: metK (ACETMN_30320).
